SRR9206068.asm1 (Gibbons-Lab/2021_microbiome_course_data): Methylglyoxal Metabolism
Organism: an organism or community that the file does not name
8 reactions and 13 genes.
The model file names no subsystems; reactions are grouped by the subsystem or pathway that their identifiers have in BiGG, VMH, KEGG or MetaCyc, so a group may be only a fragment of its pathway.

1. Aminoacetone:oxygen oxidoreductase(deaminating)(flavin-containing), EC 1.4.3.21, 1.4.3.4, 1.4.3.6
   Aminoacetone + H2O + O2 → Hydrogen peroxide + Methylglyoxal + Ammonium  (cytosol)

2. Aldose reductase (methylglyoxal), EC 1.1.1.-
   H+ + Methylglyoxal + NADPH → Acetol cytosol + NADP+  (cytosol)
   Genes: k141_25_16 or k141_25_21 or k141_27_58 or k141_43_611 or k141_43_631 or k141_43_633 or k141_56_195 or k141_9_6

3. D-Lactaldehyde:NAD+ 1-oxidoreductase, EC 1.1.1.78, 1.1.1.79
   H+ + Methylglyoxal + NADH → D-Lactaldehyde + NAD+  (cytosol)
   Genes: k141_27_58 or k141_43_631

4. Lacaldehyde reductase (R-propane-1,2-diol forming), EC 1.1.1.77
   H+ + D-Lactaldehyde + NADH ⇌ (R)-Propane-1,2-diol + NAD+  (cytosol)
   Genes: k141_27_58 or k141_43_631 or k141_56_121

5. L-Lactaldehyde:NADP+ 1-oxidoreductase, EC 1.1.1.283, 1.2.1.49
   H+ + Methylglyoxal + NADPH → L-Lactaldehyde + NADP+  (cytosol)
   Genes: k141_25_21

6. Lactoylglutathione lyase, EC 4.4.1.5
   Reduced glutathione + Methylglyoxal → (R)-S-Lactoylglutathione  (cytosol)
   Genes: k141_49_71

7. Hydroxyacylglutathione hydrolase, EC 3.1.2.6
   H2O + (R)-S-Lactoylglutathione → Reduced glutathione + H+ + D-Lactate  (cytosol)
   Genes: k141_25_22 or k141_43_712

8. Methylglyoxal synthase, EC 4.2.3.3
   Dihydroxyacetone phosphate → Methylglyoxal + Phosphate  (cytosol)
   Genes: k141_40_365 (can also be spontaneous)

Genes: k141_25_16, k141_25_21, k141_27_58, k141_43_611, k141_43_631, k141_43_633, k141_56_195, k141_9_6, k141_25_22, k141_43_712, k141_56_121, k141_49_71, k141_40_365